One subsystem of Path2Models BMID000000140677, a genome-scale metabolic model of Nostoc azollae (strain 0708): 21 reactions and 29 genes.
The model assigns no subsystems; reactions are grouped by the KEGG pathway of their KEGG reaction, so a group may be only a fragment of its pathway. Arrows are two-way because the pipeline did not curate directions.

- D-fructofuranose 1,6-bisphosphate(4-) <=> D-glyceraldehyde 3-phosphate + glycerone phosphate in the intracellular. D-fructose-1,6-bisphosphate D-glyceraldehyde-3-phosphate-lyase (glycerone-phosphate-forming) (EC 4.1.2.13), encoded by Aazo_2437 or Aazo_4602.
- H(+) + ADP + glycerone phosphate <=> ATP + glycerone in the intracellular. ATP:glycerone phosphotransferase (EC 2.7.1.29), encoded by Aazo_2073 or Aazo_2074.
- H2O + D-fructofuranose 1,6-bisphosphate(4-) <=> beta-D-fructofuranose 6-phosphate(2-) + phosphate in the intracellular. D-Fructose-1,6-bisphosphate 1-phosphohydrolase (EC 3.1.3.11), encoded by Aazo_1089 or Aazo_2776.
- H(+) + D-fructofuranose 1,6-bisphosphate(4-) + ADP <=> ATP + beta-D-fructofuranose 6-phosphate(2-) in the intracellular. ATP:D-fructose-6-phosphate 1-phosphotransferase (EC 2.7.1.11), encoded by Aazo_1089 or Aazo_2776.
- diphosphate(3-) + AMP + acetyl-CoA(4-) <=> CoA + acetate + ATP in the intracellular. Acetate:CoA ligase (AMP-forming) (EC 6.2.1.1), encoded by Aazo_5037.
- acetyl phosphate(2-) + ADP <=> acetate + ATP in the intracellular. ATP:acetate phosphotransferase (EC 2.7.2.1, 2.7.2.15), encoded by Aazo_0354.
- H(+) + NADH(2-) + 3-phospho-hydroxypyruvate <=> 3-phospho-D-glycerate + NAD(+) in the intracellular. 3-Phospho-D-glycerate:NAD+ 2-oxidoreductase (EC 1.1.1.95), encoded by Aazo_2156.
- 3-phospho-D-glycerate <=> 2-phospho-D-glycerate in the intracellular. 2-Phospho-D-glycerate 2,3-phosphomutase (EC 5.4.2.1, 5.4.2.4), encoded by Aazo_2546 or Aazo_4242.
- H2O + phosphoenolpyruvate <=> 2-phospho-D-glycerate in the intracellular. 2-phospho-D-glycerate hydro-lyase (phosphoenolpyruvate-forming) (EC 4.2.1.11), encoded by Aazo_1631.
- H(+) + NADH(2-) + S-formylglutathionate(1-) <=> S-(hydroxymethyl)glutathione(1-) + NAD(+) in the intracellular. S-(hydroxymethyl)glutathione dehydrogenase (EC 1.-.-.-, 1.1.1.284), encoded by Aazo_4639.
- H(+) + oxaloacetate + phosphate <=> CO(2) + H2O + phosphoenolpyruvate in the intracellular. phosphate:oxaloacetate carboxy-lyase (adding phosphate;phosphoenolpyruvate-forming) (EC 4.1.1.31), encoded by Aazo_1696.
- H(+) + CO(2) + reduced ferredoxin + acetyl-CoA(4-) <=> CoA + oxidized ferredoxin + pyruvate in the intracellular. pyruvate:ferredoxin 2-oxidoreductase (CoA-acetylating) (EC 1.2.7.-, 1.2.7.1), encoded by Aazo_0099 or Aazo_1439 or Aazo_2058 or Aazo_4540.
- H2O + pyruvate + ATP <=> 2 H(+) + AMP + phosphoenolpyruvate + phosphate in the intracellular. ATP:pyruvate,water phosphotransferase (EC 2.7.9.2), encoded by Aazo_0133 or Aazo_1774 or Aazo_2208.
- H2O + S-formylglutathionate(1-) <=> H(+) + formate + glutathione in the intracellular. S-Formylglutathione hydrolase (EC 3.1.2.12), encoded by Aazo_4638.
- H(+) + reduced coenzyme F420 <=> H(+) + coenzyme gamma-F420-2(4-) + H2 in the intracellular. Hydrogen:Coenzyme F420 oxidoreductase (EC 1.12.98.1), encoded by Aazo_3552.
- methanophenazine + coenzyme M + Coenzyme B <=> CoM-S-S-CoB(4-) + dihydromethanophenazine in the intracellular. Coenzyme B:coenzyme M:methanophenazine oxidoreductase (EC 1.8.98.1), encoded by Aazo_1632.
- (2R)-2-O-phosphonato-3-sulfonatolactate(4-) + H2O <=> (R)-3-sulfolactate + phosphate in the intracellular. (R)-2-phospho-3-sulfolactate phosphohydrolase (EC 3.1.3.71), encoded by Aazo_3763.
- 3 H(+) + NH4(+) + 7,8-didemethyl-8-hydroxy-5-deazariboflavin + oxalate(2-) + 2 5'-deoxyadenosine + 2 L-methionine zwitterion <=> H(+) + 3-(4-hydroxyphenyl)pyruvate + 2 S-adenosyl-L-methionine + H2O + 5-amino-6-(D-ribitylamino)uracil in the intracellular. 4-hydroxyphenylpyruvate:5-amino-6-(D-ribitylamino)uracil 4-hydroxybenzyltransferase (EC 2.5.1.77), encoded by Aazo_0194 or Aazo_0829.
- (6R)-5,10-methylenetetrahydrofolate + H2O + glycine <=> L-serine + (6S)-5,6,7,8-tetrahydrofolate in the intracellular. 5,10-Methylenetetrahydrofolate:glycine hydroxymethyltransferase (EC 2.1.2.1), encoded by Aazo_4898 or Aazo_4863.
- H2O + glycine + 5,10-methylenetetrahydromethanopterin(3-) <=> L-serine + 5,6,7,8-tetrahydromethanopterin(3-) in the intracellular. 5,10-methylenetetrahydromethanopterin:glycine hydroxymethyltransferase (EC 2.1.2.-, 2.1.2.1), encoded by Aazo_4898.
- L-serine + glyoxylate <=> glycine + 3-hydroxypyruvate in the intracellular. L-Serine:glyoxylate aminotransferase (EC 2.6.1.45), encoded by Aazo_4898.

Subsystem: Methane metabolism